# Mycolic acid biosynthesis - Mycobacterium tuberculosis H37Ra
KEGG pathway mra00074
Organism: Mycobacterium tuberculosis H37Ra (Prokaryotes > Bacteria > Actinomycetota > Mycobacterium)
The steps and any description are KEGG's general ones. This genome's genes are matched to them by orthology.
Class: Metabolism > Lipid metabolism

## Meromycolic acid biosynthesis, initiation and elongation FAS II (KasA and KasB) (module M00886, complete in this genome)
(1) Acetyl-CoA => Malonyl-CoA. ATP + Acetyl-CoA + HCO3- <=> ADP + Orthophosphate + Malonyl-CoA (R00742, EC 6.4.1.2). Catalysed by acetyl-CoA/propionyl-CoA/long-chain acyl-CoA carboxylase, biotin carboxylase, biotin carboxyl carrier protein: accA3 (MRA_3326); acetyl-CoA/propionyl-CoA carboxylase carboxyl transferase subunit: accD6 (MRA_2267).
(2) Malonyl-CoA + Acyl-carrier protein => Malonyl-[acyl-carrier protein]. Malonyl-CoA + Acyl-carrier protein <=> CoA + Malonyl-[acyl-carrier protein] (R01626, EC 2.3.1.39, 2.3.1.-). Catalysed by [acyl-carrier-protein] S-malonyltransferase: fabD2 (MRA_0660), fabD (MRA_2263); fatty acid synthase, bacteria type: fas (MRA_2551).
(3) Long-chain acyl-CoA + Malonyl-[acyl-carrier protein] => Long-chain 3-oxoacyl-[acyl-carrier protein]. Long-chain acyl-CoA + Malonyl-[acyl-carrier protein] <=> Long-chain 3-oxoacyl-[acyl-carrier protein] + CoA + CO2 (R13257, EC 2.3.1.301). Catalysed by mycobacterial beta-ketoacyl-[acyl-carrier protein] synthase III: fabH (MRA_0540).
(4) From the product of step 2: Long-chain acyl-[acyl-carrier protein] + Malonyl-[acyl-carrier protein] => Long-chain 3-oxoacyl-[acyl-carrier protein]. Long-chain acyl-[acyl-carrier protein] + Malonyl-[acyl-carrier protein] <=> Long-chain 3-oxoacyl-[acyl-carrier protein] + CO2 + Acyl-carrier protein (R13258, EC 2.3.1.293). Catalysed by meromycolic acid 3-oxoacyl-[acyl-carrier protein] synthase I: kasA (MRA_2265).
(5) Long-chain 3-oxoacyl-[acyl-carrier protein] => Long-chain (3R)-3-hydroxyacyl-[acyl-carrier protein]. Long-chain (3R)-3-hydroxyacyl-[acyl-carrier protein] + NADP+ <=> Long-chain 3-oxoacyl-[acyl-carrier protein] + NADPH + H+ (R13259, EC 1.1.1.-). Catalysed by meromycolic acid 3-oxoacyl-[acyl-carrier protein] reductase: fabG1 (MRA_1493).
(6) Long-chain (3R)-3-hydroxyacyl-[acyl-carrier protein] => Long-chain trans-2-enoyl-[acyl-carrier protein]. Long-chain (3R)-3-hydroxyacyl-[acyl-carrier protein] <=> Long-chain trans-2-enoyl-[acyl-carrier protein] + H2O (R13260, EC 4.2.1.-). Catalysed by meromycolic acid (3R)-3-hydroxyacyl-[acyl-carrier protein] dehydratase HadA: MRA_0646; meromycolic acid (3R)-3-hydroxyacyl-[acyl-carrier protein] dehydratase HadB: MRA_0647.
(7) Long-chain trans-2-enoyl-[acyl-carrier protein] => Long-chain acyl-[acyl-carrier protein]. Long-chain acyl-[acyl-carrier protein] + NAD+ <=> Long-chain trans-2-enoyl-[acyl-carrier protein] + NADH + H+ (R13261, EC 1.3.1.118). Catalysed by meromycolic acid enoyl-[acyl-carrier protein] reductase: inhA (MRA_1494).
(8) From the product of step 2: Very-long-chain acyl-[acyl-carrier protein] + Malonyl-[acyl-carrier protein] => Very-long-chain 3-oxoacyl-[acyl-carrier protein]. Very-long-chain acyl-[acyl-carrier protein] + Malonyl-[acyl-carrier protein] <=> Very-long-chain 3-oxoacyl-[acyl-carrier protein] + CO2 + Acyl-carrier protein (R13262, EC 2.3.1.293). Catalysed by meromycolic acid 3-oxoacyl-[acyl-carrier protein] synthase I: kasA.
(9) Very-long-chain 3-oxoacyl-[acyl-carrier protein] => Very-long-chain (3R)-3-hydroxyacyl-[acyl-carrier protein]. Very-long-chain (3R)-3-hydroxyacyl-[acyl-carrier protein] + NADP+ <=> Very-long-chain 3-oxoacyl-[acyl-carrier protein] + NADPH + H+ (R13263, EC 1.1.1.-). Catalysed by meromycolic acid 3-oxoacyl-[acyl-carrier protein] reductase: fabG1.
(10) Very-long-chain (3R)-3-hydroxyacyl-[acyl-carrier protein] => Very-long-chain trans-2-enoyl-[acyl-carrier protein]. Very-long-chain (3R)-3-hydroxyacyl-[acyl-carrier protein] <=> Very-long-chain trans-2-enoyl-[acyl-carrier protein] + H2O (R13264, EC 4.2.1.-). Catalysed by meromycolic acid (3R)-3-hydroxyacyl-[acyl-carrier protein] dehydratase HadA: MRA_0646; meromycolic acid (3R)-3-hydroxyacyl-[acyl-carrier protein] dehydratase HadB: MRA_0647.
(11) Very-long-chain trans-2-enoyl-[acyl-carrier protein] => Very-long-chain acyl-[acyl-carrier protein]. Very-long-chain acyl-[acyl-carrier protein] + NAD+ <=> Very-long-chain trans-2-enoyl-[acyl-carrier protein] + NADH + H+ (R13265, EC 1.3.1.118). Catalysed by meromycolic acid enoyl-[acyl-carrier protein] reductase: inhA.
(12) From the product of step 2: Ultra-long-chain mono-unsaturated acyl-[acyl-carrier protein] + Malonyl-[acyl-carrier protein] => Ultra-long-chain mono-unsaturated 3-oxo-fatty acyl-[acyl-carrier protein]. Ultra-long-chain mono-unsaturated acyl-[acyl-carrier protein] + Malonyl-[acyl-carrier protein] <=> Ultra-long-chain mono-unsaturated 3-oxo-fatty acyl-[acyl-carrier protein] + CO2 + Acyl-carrier protein (R13266, EC 2.3.1.293). Catalysed by meromycolic acid 3-oxoacyl-[acyl-carrier protein] synthase I: kasA.
(13) Ultra-long-chain mono-unsaturated 3-oxo-fatty acyl-[acyl-carrier protein] => Ultra-long-chain mono-unsaturated (3R)-3-hydroxyacyl-[acyl-carrier protein]. Ultra-long-chain mono-unsaturated (3R)-3-hydroxyacyl-[acyl-carrier protein] + NADP+ <=> Ultra-long-chain mono-unsaturated 3-oxo-fatty acyl-[acyl-carrier protein] + NADPH + H+ (R13267, EC 1.1.1.-). Catalysed by meromycolic acid 3-oxoacyl-[acyl-carrier protein] reductase: fabG1.
(14) Ultra-long-chain mono-unsaturated (3R)-3-hydroxyacyl-[acyl-carrier protein] => Ultra-long-chain mono-unsaturated trans-2-enoyl-[acyl-carrier protein]. Ultra-long-chain mono-unsaturated (3R)-3-hydroxyacyl-[acyl-carrier protein] <=> Ultra-long-chain mono-unsaturated trans-2-enoyl-[acyl-carrier protein] + H2O (R13268, EC 4.2.1.-). Catalysed by meromycolic acid (3R)-3-hydroxyacyl-[acyl-carrier protein] dehydratase HadA: MRA_0646; meromycolic acid (3R)-3-hydroxyacyl-[acyl-carrier protein] dehydratase HadB: MRA_0647.
(15) Ultra-long-chain mono-unsaturated trans-2-enoyl-[acyl-carrier protein] => Ultra-long-chain mono-unsaturated acyl-[acyl-carrier protein]. Ultra-long-chain mono-unsaturated acyl-[acyl-carrier protein] + NAD+ <=> Ultra-long-chain mono-unsaturated trans-2-enoyl-[acyl-carrier protein] + NADH + H+ (R13269, EC 1.3.1.118). Catalysed by meromycolic acid enoyl-[acyl-carrier protein] reductase: inhA.
(16) From the product of step 2: Ultra-long-chain di-unsaturated acyl-[acyl-carrier protein] + Malonyl-[acyl-carrier protein] => Ultra-long-chain di-unsaturated 3-oxo-fatty acyl-[acyl-carrier protein]. Ultra-long-chain di-unsaturated acyl-[acyl-carrier protein] + Malonyl-[acyl-carrier protein] <=> Ultra-long-chain di-unsaturated 3-oxo-fatty acyl-[acyl-carrier protein] + CO2 + Acyl-carrier protein (R13270, EC 2.3.1.294). Catalysed by meromycolic acid 3-oxoacyl-[acyl-carrier protein] synthase II: kasB (MRA_2266).
(17) Ultra-long-chain di-unsaturated 3-oxo-fatty acyl-[acyl-carrier protein] => Ultra-long-chain di-unsaturated (3R)-3-hydroxyacyl-[acyl-carrier protein]. Ultra-long-chain di-unsaturated (3R)-3-hydroxyacyl-[acyl-carrier protein] + NADP+ <=> Ultra-long-chain di-unsaturated 3-oxo-fatty acyl-[acyl-carrier protein] + NADPH + H+ (R13271, EC 1.1.1.-). Catalysed by meromycolic acid 3-oxoacyl-[acyl-carrier protein] reductase: fabG1.
(18) Ultra-long-chain di-unsaturated (3R)-3-hydroxyacyl-[acyl-carrier protein] => Ultra-long-chain di-unsaturated trans-2-enoyl-[acyl-carrier protein]. Ultra-long-chain di-unsaturated (3R)-3-hydroxyacyl-[acyl-carrier protein] <=> Ultra-long-chain di-unsaturated trans-2-enoyl-[acyl-carrier protein] + H2O (R13272, EC 4.2.1.-). Catalysed by meromycolic acid (3R)-3-hydroxyacyl-[acyl-carrier protein] dehydratase HadB: MRA_0647; meromycolic acid (3R)-3-hydroxyacyl-[acyl-carrier protein] dehydratase HadC: MRA_0648; meromycolic acid (3R)-3-hydroxyacyl-[acyl-carrier protein] dehydratase HadD: MRA_0512.
(19) Ultra-long-chain di-unsaturated trans-2-enoyl-[acyl-carrier protein] => Ultra-long-chain di-unsaturated acyl-[acyl-carrier protein]. Ultra-long-chain di-unsaturated acyl-[acyl-carrier protein] + NAD+ <=> Ultra-long-chain di-unsaturated trans-2-enoyl-[acyl-carrier protein] + NADH + H+ (R13273, EC 1.3.1.118). Catalysed by meromycolic acid enoyl-[acyl-carrier protein] reductase: inhA.

## Mycolic acid biosynthesis, meromycolic acid + alpha-carboxyacyl-CoA + trehalose => TMM => TDM/mAGP/GMM (module M00887, complete in this genome)
(1) Very-long-chain acyl-CoA => Very-long-chain alpha-carboxyacyl-CoA. ATP + Very-long-chain acyl-CoA + HCO3- <=> ADP + Orthophosphate + Very-long-chain alpha-carboxyacyl-CoA (R13256, EC 6.4.1.-). Catalysed by acetyl-CoA/propionyl-CoA/long-chain acyl-CoA carboxylase, biotin carboxylase, biotin carboxyl carrier protein: accA3; long-chain acyl-CoA carboxylase carboxyl transferase subunit: accD4 (MRA_3839); propionyl-CoA/long-chain acyl-CoA carboxylase carboxyl transferase subunit: accD5 (MRA_3321); acyl-CoA carboxylase epsilon subunit: MRA_3322.
(2) New starting compound: Meromycolic acid => Meromycoloyl-[acp Pks13]. ATP + Meromycolic acid + Acyl-carrier protein <=> AMP + Diphosphate + Meromycoloyl-[acp Pks13] (R13274, EC 6.2.1.-). Catalysed by fatty acyl-AMP ligase FadD32: fadD32 (MRA_3841).
(3) Meromycoloyl-[acp Pks13] + Very-long-chain alpha-carboxyacyl-CoA + alpha,alpha-Trehalose => Trehalose mycolic-beta-ketoester. Meromycoloyl-[acp] + Very-long-chain alpha-carboxyacyl-CoA + alpha,alpha-Trehalose <=> Trehalose mycolic-beta-ketoester + CoA + CO2 + Acyl-carrier protein (R13275). Catalysed by polyketide synthase 13: pks13 (MRA_3840).
(4) Trehalose mycolic-beta-ketoester => Trehalose monomycolate. Trehalose monomycolate + NADP+ <=> Trehalose mycolic-beta-ketoester + NADPH + H+ (R13276). Catalysed by mycolic acid reductase: MRA_2535.
(5) Trehalose monomycolate => Trehalose dimycolate. 2 Trehalose monomycolate <=> alpha,alpha-Trehalose + Trehalose dimycolate (R13277, EC 2.3.1.122). Catalysed by diacylglycerol O-acyltransferase / trehalose O-mycolyltransferase / mycolyltransferase Ag85: fbpC (MRA_0136), fbpB (MRA_1897), fbpA (MRA_3844).
(6) From the product of step 4: Trehalose monomycolate => mAGP. Trehalose monomycolate + AGP <=> alpha,alpha-Trehalose + mAGP (R13278, EC 2.3.1.-). Catalysed by diacylglycerol O-acyltransferase / trehalose O-mycolyltransferase / mycolyltransferase Ag85: fbpC, fbpB, fbpA.
(7) From the product of step 4: Trehalose monomycolate + D-Glucose => Glucose monomycolate. Trehalose monomycolate + D-Glucose <=> alpha,alpha-Trehalose + Glucose monomycolate (R13280, EC 2.3.1.-). Catalysed by diacylglycerol O-acyltransferase / trehalose O-mycolyltransferase / mycolyltransferase Ag85: fbpC, fbpB, fbpA.

## Further reactions
  Trehalose dimycolate => Mycolic acid. Trehalose dimycolate + H2O <=> Mycolic acid + Trehalose monomycolate (R13279). Catalysed by trehalose dimycolate hydrolase: cut3 (MRA_3492).
  Apo-[acyl-carrier protein] => Acyl-carrier protein. CoA + Apo-[acyl-carrier protein] <=> Adenosine 3',5'-bisphosphate + Acyl-carrier protein (R01625, EC 2.7.8.7). Catalysed by holo-[acyl-carrier protein] synthase: acpS (MRA_2550); enterobactin synthetase component D / holo-[acyl-carrier protein] synthase: MRA_2818.

## Other genes on the map
  /: holo-[acyl-carrier protein] synthase [EC:6.3.2.14 2.7.8.7]
  MRA_1352: acyl carrier protein [K02078]
  acpM (MRA_2264): meromycolate extension acyl carrier protein AcpM [K02078]
  desA1 (MRA_0834): fatty acid desaturase [K03921; EC 1.14.19.2, 1.14.19.11, 1.14.19.26]
  desA2 (MRA_1105): putative acyl-(acyl-carrier-protein) desaturase [K03922; EC 1.14.19.2, 1.14.19.-]
  umaA (MRA_0475): putative mycolic acid synthase UmaA [K26590; EC 2.1.1.-]
  pcaA (MRA_0476): mycolic acid synthase PcaA [K26591]
  mmaA4 (MRA_0653): methoxy mycolic acid synthase 4 [K26592]
  mmaA3 (MRA_0654): methoxy mycolic acid synthase 3 [K26593]
  mmaA2 (MRA_0655): methoxy mycolic acid synthase 2 [K26595]
  mmaA1 (MRA_0656): methoxy mycolic acid synthase 1 [K26594; EC 2.1.1.-]
  cmaA2 (MRA_0511): cyclopropane-fatty-acyl-phospholipid synthase 2 [K26596]
  fgd2 (MRA_0139): putative f420-dependent glucose-6-phosphate dehydrogenase Fgd2 [K00120; EC 1.1.98.-]

## Modules complete in this genome
  Mycolic acid biosynthesis, meromycolic acid + alpha-carboxyacyl-CoA + trehalose => TMM => TDM/mAGP/GMM (M00887)
  Meromycolic acid biosynthesis, initiation and elongation FAS II (KasA) (M00885)
  Meromycolic acid biosynthesis, initiation and elongation FAS II (KasA and KasB) (M00886)
